# Cardiolipin Biosynthesis CL(16:1(9Z)/22:5(4Z,7Z,10Z,13Z,16Z)/18:0/18:1(9Z)) (SMP0642452)

Organism: Rattus norvegicus
Category: Metabolite Pathway / Metabolic
Propagated by homology from SMP0211389

## Summary
Cardiolipin (CL) is an important component of the inner mitochondrial membrane where it constitutes about 20% of the total lipid composition. It is essential for the optimal function of numerous enzymes that are involved in mitochondrial energy metabolism (Wikipedia). Cardiolipin biosynthesis occurs mainly in the mitochondria, but there also exists an alternative synthesis route for CDP-diacylglycerol that takes place in the endoplasmic reticulum. This second route may supplement this pathway. All membrane-localized enzymes are coloured dark green in the image. First, dihydroxyacetone phosphate (or glycerone phosphate) from glycolysis is used by the cytosolic enzyme glycerol-3-phosphate dehydrogenase [NAD(+)] to synthesize sn-glycerol 3-phosphate. Second, the mitochondrial outer membrane enzyme glycerol-3-phosphate acyltransferase esterifies an acyl-group to the sn-1 position of sn-glycerol 3-phosphate to form 1-acyl-sn-glycerol 3-phosphate (lysophosphatidic acid or LPA). Third, the enzyme 1-acyl-sn-glycerol-3-phosphate acyltransferase converts LPA into phosphatidic acid (PA or 1,2-diacyl-sn-glycerol 3-phosphate) by esterifying an acyl-group to the sn-2 position of the glycerol backbone. PA is then transferred to the inner mitochondrial membrane to continue cardiolipin synthesis. Fourth, magnesium-dependent phosphatidate cytidylyltransferase catalyzes the conversion of PA into CDP-diacylglycerol. Fifth, CDP-diacylglycerol--glycerol-3-phosphate 3-phosphatidyltransferase synthesizes phosphatidylglycerophosphate (PGP). Sixth, phosphatidylglycerophosphatase and protein-tyrosine phosphatase dephosphorylates PGP to form phosphatidylglycerol (PG). Last, cardiolipin synthase catalyzes the synthesis of cardiolipin by transferring a phosphatidyl group from a second CDP-diacylglycerol to PG. It requires a divalent metal cation cofactor.

## References
PMID 15057822, PMID 22673903, PMID 15489334, PMID 15632090